MetaCyc:pyrimidine deoxyribonucleotides de novo biosynthesis I in an organism or community that the file does not name
Subsystem of Model Exported from COBRA Toolbox (emilpaulitz/PCM), a genome-scale metabolic model of an organism or community that the file does not name. It holds 7 reactions and 1 gene.

- Adenosine 5-triphosphate + H+, proton + dTDP => Adenosine 5-diphosphate + dTTP in the chloroplast. ATP:dTDP phosphotransferase, encoded by ATKyr_1_5G61920.
- Adenosine 5-diphosphate + dTTP => Adenosine 5-triphosphate + H+, proton + dTDP in the chloroplast. ATP:dTDP phosphotransferase (reversible), encoded by ATKyr_1_5G61920.
- Adenosine 5-triphosphate + H+, proton + dCDP => Adenosine 5-diphosphate + dCTP in the chloroplast. ATP:dCDP phosphotransferase, encoded by ATKyr_1_5G61920.
- Adenosine 5-diphosphate + dCTP => Adenosine 5-triphosphate + H+, proton + dCDP in the chloroplast. ATP:dCDP phosphotransferase (reversible), encoded by ATKyr_1_5G61920.
- Adenosine 5-triphosphate + dUDP => Adenosine 5-diphosphate + dUTP in the chloroplast. ATP:dUDP phosphotransferase, encoded by ATKyr_1_5G61920.
- Adenosine 5-diphosphate + dUTP => Adenosine 5-triphosphate + dUDP in the chloroplast. ATP:dUDP phosphotransferase (reversible), encoded by ATKyr_1_5G61920.
- H2O, water + H+, proton + dUTP => Diphosphate, Pyrophosphate + dUMP in the chloroplast. dUTP nucleotidohydrolase, no gene assigned. Evidence and GPR from Uniprot or BRENDA